Cardiolipin Biosynthesis CL(13:0/13:0/16:0/a-25:0) (SMP0225114, PW226808)

Organism: Homo sapiens
Category: Metabolite Pathway / Metabolic

Reactions among these elements
1. Dihydroxyacetone phosphate + NADH => Glycerol 3-phosphate + NAD; catalyst: Glycerol-3-phosphate dehydrogenase [NAD(+)], cytoplasmic (GPD1)

Proteins
Glycerol-3-phosphate dehydrogenase [NAD(+)], cytoplasmic (GPD1, P21695); 1-Acyl-sn-glycerol-3-phosphate acyltransferase epsilon (AGPAT5, Q9NUQ2); Phosphatidate cytidylyltransferase 2 (CDS2, O95674); CDP-diacylglycerol--glycerol-3-phosphate 3-phosphatidyltransferase, mitochondrial (PGS1, Q32NB8); Phosphatidylglycerophosphatase and protein-tyrosine phosphatase 1 (PTPMT1, Q8WUK0); Glycerol-3-phosphate acyltransferase

Genes in the diagram
GPAM

Metabolites
Coenzyme A; Cytidine monophosphate; Cytidine triphosphate; Dihydroxyacetone phosphate; Glycerol 3-phosphate; Hydrogen Ion; NAD; NADH; PG(16:0/16:0); Phosphate; Pyrophosphate; Tridecanoyl-CoA; Water

Summary
Cardiolipin (CL) is an important component of the inner mitochondrial membrane where it constitutes about 20% of the total lipid composition. It is essential for the optimal function of numerous enzymes that are involved in mitochondrial energy metabolism (Wikipedia). Cardiolipin biosynthesis occurs mainly in the mitochondria, but there also exists an alternative synthesis route for CDP-diacylglycerol that takes place in the endoplasmic reticulum. This second route may supplement this pathway. All membrane-localized enzymes are coloured dark green in the image. First, dihydroxyacetone phosphate (or glycerone phosphate) from glycolysis is used by the cytosolic enzyme glycerol-3-phosphate dehydrogenase [NAD(+)] to synthesize sn-glycerol 3-phosphate. Second, the mitochondrial outer membrane enzyme glycerol-3-phosphate acyltransferase esterifies an acyl-group to the sn-1 position of sn-glycerol 3-phosphate to form 1-acyl-sn-glycerol 3-phosphate (lysophosphatidic acid or LPA). Third, the enzyme 1-acyl-sn-glycerol-3-phosphate acyltransferase converts LPA into phosphatidic acid (PA or 1,2-diacyl-sn-glycerol 3-phosphate) by esterifying an acyl-group to the sn-2 position of the glycerol backbone. PA is then transferred to the inner mitochondrial membrane to continue cardiolipin synthesis. Fourth, magnesium-dependent phosphatidate cytidylyltransferase catalyzes the conversion of PA into CDP-diacylglycerol. Fifth, CDP-diacylglycerol--glycerol-3-phosphate 3-phosphatidyltransferase synthesizes phosphatidylglycerophosphate (PGP). Sixth, phosphatidylglycerophosphatase and protein-tyrosine phosphatase dephosphorylates PGP to form phosphatidylglycerol (PG). Last, cardiolipin synthase catalyzes the synthesis of cardiolipin by transferring a phosphatidyl group from a second CDP-diacylglycerol to PG. It requires a divalent metal cation cofactor.

References
PMID 16678169, PMID 21173190, PMID 22409430, PMID 18238778, PMID 16460752, PMID 24549054, PMID 7772607, PMID 14702039, PMID 17974005